GCA_009680455.1 (dienerlab/2026_strain_course): TCA cycle VI (Helicobacter)
Organism: an organism or community that the file does not name
14 reactions and 2 genes.

- Citrate <-> Isocitrate in the cytosol. citrate hydroxymutase (EC 4.2.1.3), encoded by WKRD01000015_1_33.
- NADP + Isocitrate -> CO2 + NADPH + 2-Oxoglutarate in the cytosol. Isocitrate:NADP+ oxidoreductase (decarboxylating) (EC 1.1.1.42), encoded by WKRD01000007_1_10.
- NADP + Isocitrate <-> H+ + NADPH + Oxalosuccinate in the cytosol. Isocitrate:NADP+ oxidoreductase (decarboxylating) (EC 1.1.1.42), encoded by WKRD01000007_1_10.
- H+ + Oxalosuccinate -> CO2 + 2-Oxoglutarate in the cytosol. oxalosuccinate carboxy-lyase (2-oxoglutarate-forming) (EC 1.1.1.42), encoded by WKRD01000007_1_10.
- NADP + D-threo-Isocitric acid <-> H+ + NADPH + Oxalosuccinate in the cytosol. Isocitrate:NADP+ oxidoreductase (EC 1.1.1.42), encoded by WKRD01000007_1_10.
- NADP + D-erythro-Isocitric acid <-> H+ + NADPH + Oxalosuccinate in the cytosol. Isocitrate:NADP+ oxidoreductase (EC 1.1.1.42), encoded by WKRD01000007_1_10.
- Isocitrate <-> H2O + cis-Aconitate in the cytosol. isocitrate hydro-lyase (cis-aconitate-forming) (EC 4.2.1.3), encoded by WKRD01000015_1_33.
- Citrate <-> H2O + cis-Aconitate in the cytosol. citrate hydro-lyase (cis-aconitate-forming) (EC 4.2.1.3), encoded by WKRD01000015_1_33.
- D-threo-Isocitric acid <-> H2O + cis-Aconitate in the cytosol. isocitrate hydro-lyase (cis-aconitate-forming) (EC 4.2.1.3), encoded by WKRD01000015_1_33.
- D-erythro-Isocitric acid <-> H2O + cis-Aconitate in the cytosol. isocitrate hydro-lyase (cis-aconitate-forming) (EC 4.2.1.3), encoded by WKRD01000015_1_33.
- Citrate <-> D-threo-Isocitric acid in the cytosol. citrate hydroxymutase (EC 4.2.1.3), encoded by WKRD01000015_1_33.
- NADP + D-threo-Isocitric acid -> CO2 + NADPH + 2-Oxoglutarate in the cytosol. Isocitrate:NADP+ oxidoreductase (decarboxylating) (EC 1.1.1.42), encoded by WKRD01000007_1_10.
- Citrate <-> D-erythro-Isocitric acid in the cytosol. citrate hydroxymutase (EC 4.2.1.3), encoded by WKRD01000015_1_33.
- NADP + D-erythro-Isocitric acid -> CO2 + NADPH + 2-Oxoglutarate in the cytosol. Isocitrate:NADP+ oxidoreductase (decarboxylating) (EC 1.1.1.42), encoded by WKRD01000007_1_10.

Genes: WKRD01000007_1_10, WKRD01000015_1_33